One subsystem of Path2Models BMID000000140552, a genome-scale metabolic model of Ureaplasma parvum serovar 3 (strain ATCC 27815 / 27 / NCTC 11736): 1 reaction and 1 gene.
The model assigns no subsystems; reactions are grouped by the KEGG pathway of their KEGG reaction, so a group may be only a fragment of its pathway. Arrows are two-way because the pipeline did not curate directions.

- 2 H(+) + NADH(2-) + imidazole-4-acetate ⇌ imidazole-4-acetaldehyde + H2O + NAD(+) in the intracellular. Imidazole acetaldehyde:NAD+ oxidoreductase (EC 1.2.1.3), encoded by MetaCyc_GHAZ_381_MONOMER. KEGG R04065.

Subsystem: Histidine metabolism